One subsystem of bg11-EX_photon_e:95.61-control_28Context_Model (extrevaro/e-merlin), a genome-scale metabolic model of an organism or community that the file does not name: 10 reactions and 40 genes.
The model file names no subsystems; reactions are grouped by the subsystem or pathway that their identifiers have in BiGG, VMH, KEGG or MetaCyc, so a group may be only a fragment of its pathway.

1. Cytochrome oxidase bd (plastocianine-8  2 protons) (periplasm)
   Plastoquinol + 0.5 O2 => Plastoquinone + H2O  (periplasm)
   Genes: SGL_RS05010 and SGL_RS05015

2. NADH dehydrogenase (ubiquinone-8 )
   H+ + Nicotinamide adenine dinucleotide - reduced + Ubiquinone-8 => Nicotinamide adenine dinucleotide + Ubiquinol-8  (cytosol)
   Genes: SGL_RS02610 or SGL_RS08115 or SGL_RS08135 or SGL_RS17540

3. NADH dehydrogenase 2 (plastoquinone-8) (tilacoide)
   H+ [cytosol] + Nicotinamide adenine dinucleotide - reduced [cytosol] + Plastoquinone [thylakoid lumen] => Nicotinamide adenine dinucleotide [cytosol] + Plastoquinol [thylakoid lumen]
   Genes: SGL_RS08115 or SGL_RS08135 or SGL_RS17540

4. Thioredoxin reductase (NADPH), EC 1.6.4.5, 1.8.1.9
   H+ + Nicotinamide adenine dinucleotide phosphate - reduced + Oxidized thioredoxin => Nicotinamide adenine dinucleotide phosphate + Reduced thioredoxin  (cytosol)
   Genes: SGL_RS18325

5. Succinate dehydrogenase (tilacoild)
   Plastoquinone [thylakoid lumen] + Succinate [cytosol] => Fumarate [cytosol] + Plastoquinol [thylakoid lumen]
   Genes: SGL_RS06730 and SGL_RS08045 and SGL_RS15205

6. Polyphosphate kinase
   ATP C10H12N5O13P3 + Diphosphate <=> ADP C10H12N5O10P2 + Inorganic triphosphate  (cytosol)
   Genes: SGL_RS15845

7. ATP synthase (four protons for one ATP) (periplasm)
   3 ADP C10H12N5O10P2 [cytosol] + 14 H+ [periplasm] + 3 Phosphate [cytosol] => 3 H2O [cytosol] + 3 ATP C10H12N5O13P3 [cytosol] + 11 H+ [cytosol]
   Genes: SGL_RS02670 and SGL_RS02675 and SGL_RS02680 and SGL_RS02685 and SGL_RS02690 and SGL_RS02695 and SGL_RS02700 and SGL_RS02705 and SGL_RS09705 and SGL_RS09710

8. ATP synthetase(u)
   3 ADP C10H12N5O10P2 [cytosol] + 14 H+ [thylakoid lumen] + 3 Phosphate [cytosol] => 3 H2O [cytosol] + 3 ATP C10H12N5O13P3 [cytosol] + 11 H+ [cytosol]
   Genes: SGL_RS02670 and SGL_RS02675 and SGL_RS02680 and SGL_RS02685 and SGL_RS02690 and SGL_RS02695 and SGL_RS02700 and SGL_RS02705 and SGL_RS09705 and SGL_RS09710

9. NAD(P)H dehydrogenase (plastoquinone-8 & 3 protons) (tilacoide)
   4 H+ [cytosol] + Nicotinamide adenine dinucleotide - reduced [cytosol] + Plastoquinone [thylakoid lumen] => Nicotinamide adenine dinucleotide [cytosol] + 3 H+ [thylakoid lumen] + Plastoquinol [thylakoid lumen]
   Genes: SGL_RS02610 and SGL_RS03225 and SGL_RS06295 and SGL_RS08920 and SGL_RS09745 and SGL_RS09755 and SGL_RS09760 and SGL_RS09990 and SGL_RS10725 and SGL_RS10730 and SGL_RS10735 and SGL_RS11490 and SGL_RS12625 and SGL_RS15190 and SGL_RS16590 and SGL_RS16595 and SGL_RS16985 and SGL_RS16990 and SGL_RS16995 and SGL_RS17000

10. Succinate dehydrogenase (irreversible)
   Ubiquinone-8 + Succinate => Fumarate + Ubiquinol-8  (cytosol)
   Genes: SGL_RS06730 and SGL_RS08045 and SGL_RS15205

Genes: SGL_RS05010, SGL_RS05015, SGL_RS02610, SGL_RS08115, SGL_RS08135, SGL_RS17540, SGL_RS18325, SGL_RS06730, SGL_RS08045, SGL_RS15205, SGL_RS15845, SGL_RS02670, SGL_RS02675, SGL_RS02680, SGL_RS02685, SGL_RS02690, SGL_RS02695, SGL_RS02700, SGL_RS02705, SGL_RS09705, SGL_RS09710, SGL_RS03225, SGL_RS06295, SGL_RS08920, SGL_RS09745, SGL_RS09755, SGL_RS09760, SGL_RS09990, SGL_RS10725, SGL_RS10730, SGL_RS10735, SGL_RS11490, SGL_RS12625, SGL_RS15190, SGL_RS16590, SGL_RS16595, SGL_RS16985, SGL_RS16990, SGL_RS16995, SGL_RS17000

Subsystem: Oxidative Phosphorylation